# Cardiolipin Biosynthesis CL(16:0/22:5(4Z,7Z,10Z,13Z,16Z)/18:1(11Z)/22:5(4Z,7Z,10Z,13Z,16Z)) (SMP0027360, PW028237)

Organism: Homo sapiens
Category: Metabolite Pathway / Metabolic

## Summary
Cardiolipin (CL) is an important component of the inner mitochondrial membrane where it constitutes about 20% of the total lipid composition. It is essential for the optimal function of numerous enzymes that are involved in mitochondrial energy metabolism. (Wikipedia) Cardiolipin biosynthesis occurs mainly in the mitochondria, but there also exists an alternative synthesis route for CDP-diacylglycerol that takes place in the endoplasmic reticulum. This second route may supplement this pathway. All membrane-localized enzymes are coloured dark green in the image. First, dihydroxyacetone phosphate (or glycerone phosphate) from glycolysis is used by the cytosolic enzyme glycerol-3-phosphate dehydrogenase [NAD(+)] to synthesize sn-glycerol 3-phosphate. Second, the mitochondrial outer membrane enzyme glycerol-3-phosphate acyltransferase esterifies an acyl-group to the sn-1 position of sn-glycerol 3-phosphate to form 1-acyl-sn-glycerol 3-phosphate (lysophosphatidic acid or LPA). Third, the enzyme 1-acyl-sn-glycerol-3-phosphate acyltransferase converts LPA into phosphatidic acid (PA or 1,2-diacyl-sn-glycerol 3-phosphate) by esterifying an acyl-group to the sn-2 position of the glycerol backbone. PA is then transferred to the inner mitochondrial membrane to continue cardiolipin synthesis. Fourth, magnesium-dependent phosphatidate cytidylyltransferase catalyzes the conversion of PA into CDP-diacylglycerol. Fifth, CDP-diacylglycerol--glycerol-3-phosphate 3-phosphatidyltransferase synthesizes phosphatidylglycerophosphate (PGP). Sixth, phosphatidylglycerophosphatase and protein-tyrosine phosphatase dephosphorylates PGP to form phosphatidylglycerol (PG). Last, cardiolipin synthase catalyzes the synthesis of cardiolipin by transferring a phosphatidyl group from a second CDP-diacylglycerol to PG. It requires a divalent metal cation cofactor.

## Reactions
1. NADH + Dihydroxyacetone phosphate + Hydrogen Ion => NAD + Glycerol 3-phosphate; enzyme: Glycerol-3-phosphate dehydrogenase [NAD(+)], cytoplasmic (GPD1)
2. Palmityl-CoA + Glycerol 3-phosphate => Coenzyme A + LPA(16:0/0:0); enzyme: Glycerol-3-phosphate acyltransferase 1, mitochondrial (GPAM)
3. Osbondoyl-CoA + LPA(16:0/0:0) => Coenzyme A + PA(16:0/22:5(4Z,7Z,10Z,13Z,16Z)); enzyme: 1-acyl-sn-glycerol-3-phosphate acyltransferase epsilon (AGPAT5)
4. PA(16:0/22:5(4Z,7Z,10Z,13Z,16Z)) + Cytidine triphosphate => CDP-DG(16:0/22:5(4Z,7Z,10Z,13Z,16Z)) + Pyrophosphate; enzyme: Phosphatidate cytidylyltransferase 2 (CDS2); EC 2.7.7.41
5. CDP-DG(16:0/22:5(4Z,7Z,10Z,13Z,16Z)) + Glycerol 3-phosphate => Cytidine monophosphate + PGP(16:0/22:5(4Z,7Z,10Z,13Z,16Z)); enzyme: CDP-diacylglycerol--glycerol-3-phosphate 3-phosphatidyltransferase, mitochondrial (PGS1); EC 2.7.8.5
6. Water + PGP(16:0/22:5(4Z,7Z,10Z,13Z,16Z)) => PG(16:0/22:5(4Z,7Z,10Z,13Z,16Z)) + Phosphate; enzyme: Phosphatidylglycerophosphatase and protein-tyrosine phosphatase 1 (PTPMT1)
7. CDP-DG(18:1(11Z)/22:5(4Z,7Z,10Z,13Z,16Z)) + PG(16:0/22:5(4Z,7Z,10Z,13Z,16Z)) => Cytidine monophosphate + CL(16:0/22:5(4Z,7Z,10Z,13Z,16Z)/18:1(11Z)/22:5(4Z,7Z,10Z,13Z,16Z)); enzyme: Cardiolipin synthase (CRLS1)

## Linked pathways
Glycolysis via Dihydroxyacetone phosphate

## Proteins
Phosphatidate cytidylyltransferase 2 (CDS2, O95674); Cardiolipin synthase (CRLS1, Q9UJA2); CDP-diacylglycerol--glycerol-3-phosphate 3-phosphatidyltransferase, mitochondrial (PGS1, Q32NB8); Glycerol-3-phosphate acyltransferase 1, mitochondrial (GPAM, Q9HCL2); Glycerol-3-phosphate dehydrogenase [NAD(+)], cytoplasmic (GPD1, P21695); Phosphatidylglycerophosphatase and protein-tyrosine phosphatase 1 (PTPMT1, Q8WUK0); 1-acyl-sn-glycerol-3-phosphate acyltransferase epsilon (AGPAT5, Q9NUQ2)

## Metabolites
CDP-DG(16:0/22:5(4Z,7Z,10Z,13Z,16Z)); CDP-DG(18:1(11Z)/22:5(4Z,7Z,10Z,13Z,16Z)); CL(16:0/22:5(4Z,7Z,10Z,13Z,16Z)/18:1(11Z)/22:5(4Z,7Z,10Z,13Z,16Z)); Coenzyme A; Cytidine monophosphate; Cytidine triphosphate; Dihydroxyacetone phosphate; Glycerol 3-phosphate; Hydrogen Ion; LPA(16:0/0:0); NAD; NADH; Osbondoyl-CoA; PA(16:0/22:5(4Z,7Z,10Z,13Z,16Z)); PG(16:0/22:5(4Z,7Z,10Z,13Z,16Z)); PGP(16:0/22:5(4Z,7Z,10Z,13Z,16Z)); Palmityl-CoA; Phosphate; Pyrophosphate; Water

## References
PMID 16678169, PMID 21173190, PMID 22409430, PMID 18238778, PMID 16460752, PMID 24549054, PMID 7772607, PMID 14702039, PMID 17974005